Transport of unknown mechanism in an organism or community that the file does not name
Subsystem of SRR9274972.asm1 (Gibbons-Lab/2021_microbiome_course_data), a genome-scale metabolic model of an organism or community that the file does not name. It holds 4 reactions and 1 gene.
The model file names no subsystems; reactions are grouped by the subsystem or pathway that their identifiers have in BiGG, VMH, KEGG or MetaCyc, so a group may be only a fragment of its pathway.

1. Release of biotin across the basolatral membrane
   Biotin [cytosol] <-> Biotin [extracellular space]
   Genes: k141_28_314

2. DHPt
   4,5-dihydroxy-2,3-pentanedione [cytosol] -> 4,5-dihydroxy-2,3-pentanedione [extracellular space]

3. IBTOLt
   Isobutanol [cytosol] -> Isobutanol [extracellular space]

4. Succinate transport via diffusion
   Succinate [extracellular space] <-> Succinate [cytosol]